Path2Models BMID000000142518: Riboflavin metabolism
Organism: Gordonibacter pamelaeae 7-10-1-b
3 reactions and 1 gene.
The model assigns no subsystems; reactions are grouped by the KEGG pathway of their KEGG reaction, so a group may be only a fragment of its pathway. Arrows are two-way because the pipeline did not curate directions.

reaction | equation | compartment | EC | gene rule | PMID
ATP:FMN adenylyltransferase | H(+) + ATP + flavin mononucleotide <-> diphosphate(3-) + FAD | intracellular | 2.7.7.2 | GPA_29120 | -
ATP:riboflavin 5'-phosphotransferase | H(+) + flavin mononucleotide + ADP <-> riboflavin + ATP | intracellular | 2.7.1.26 | GPA_29120 | -
CTP:riboflavin 5'-phosphotransferase | H(+) + CDP + flavin mononucleotide <-> riboflavin + CTP(3-) | intracellular | 2.7.1.161 | GPA_29120 | -